The Consensus Genome-Scale Metabolic Model of Yeast (hongzhonglu/digital_cell_course): Glutathione metabolism
Organism: Saccharomyces cerevisiae S288C
7 reactions and 15 genes.

- ATP + L-gamma-glutamyl-L-cysteine + L-glycine => ADP + glutathione + H+ + phosphate in the cytoplasm. glutathione synthetase (EC 6.3.2.3), encoded by GSH2 [YOL049W]. KEGG R00497; MetaNetX MNXR100450.
- 2 glutathione + hydrogen peroxide => glutathione disulfide + 2 H2O in the cytoplasm. glutathione peridoxase (EC 1.11.1.15, 1.11.1.9), encoded by URE2 [YNL229C] or GPX2 [YBR244W] or GRX1 [YCL035C] or GRX2 [YDR513W] or HYR1 [YIR037W] or GPX1 [YKL026C]. KEGG R00274; MetaNetX MNXR100446. rxnDirection curated (PR #227)
- 2 glutathione + dehydroascorbate <=> glutathione disulfide + ascorbate in the cytoplasm. glutathione:dehydroascorbate oxidoreductase (EC 2.5.1.18, 1.8.5.1), encoded by ECM4 [YKR076W]. KEGG R01108; MetaNetX MNXR138490. added after new annotation (PR #142) | MetaNetX ID curated (PR #220)
- glutathione + RX <=> HX + R-S-glutathione in the cytoplasm. Glutathione S-transferase 1 (EC 2.5.1.18) (GST-I), encoded by GTO3 [YMR251W] or ECM4 [YKR076W]. KEGG R03522; MetaNetX MNXR125877. added after new annotation (PR #142) | MetaNetX ID curated (PR #220)
- H+ + hydrogen peroxide + TRX1 => 2 H2O + TRX1 disulphide in the peroxisome. hydrogen peroxide reductase (thioredoxin) (EC 1.11.1.15), encoded by (TRX2 [YGR209C] and AHP1 [YLR109W]) or (TRX1 [YLR043C] and AHP1 [YLR109W]). PMID 14640681. MetaNetX MNXR104815. MetaNetX ID curated (PR #220) | model.S(608,437) curated (PR #222)
- NADPH + TRX1 disulphide => NADP(+) + TRX1 in the cytoplasm. thioredoxin reductase (NADPH) (EC 1.8.1.9), encoded by (TRR1 [YDR353W] and TRX2 [YGR209C]) or (TRR1 [YDR353W] and TRX1 [YLR043C]) or TRR1 [YDR353W]. KEGG R02016; MetaNetX MNXR104766. alternative MetaNetX ID MNXR137353 (PR #220) | model.S(601,796) curated (PR #222)
- S-adenosylmethioninamine + cadaverine => 5'-S-methyl-5'-thioadenosine + H+ + aminopropylcadaverine in the cytoplasm. S-adenosylmethioninamine:cadaverine 3-aminopropyltransferase (EC 2.5.1.16), encoded by SPE3 [YPR069C] or SPE4 [YLR146C]. KEGG R08359. New rxns from databases curation (PR #304)